Cardiolipin Biosynthesis CL(i-15:0/18:0/i-18:0/i-19:0) (SMP0240446)

Organism: Homo sapiens
Category: Metabolite Pathway / Metabolic

Summary:
Cardiolipin (CL) is an important component of the inner mitochondrial membrane where it constitutes about 20% of the total lipid composition. It is essential for the optimal function of numerous enzymes that are involved in mitochondrial energy metabolism (Wikipedia). Cardiolipin biosynthesis occurs mainly in the mitochondria, but there also exists an alternative synthesis route for CDP-diacylglycerol that takes place in the endoplasmic reticulum. This second route may supplement this pathway. All membrane-localized enzymes are coloured dark green in the image. First, dihydroxyacetone phosphate (or glycerone phosphate) from glycolysis is used by the cytosolic enzyme glycerol-3-phosphate dehydrogenase [NAD(+)] to synthesize sn-glycerol 3-phosphate. Second, the mitochondrial outer membrane enzyme glycerol-3-phosphate acyltransferase esterifies an acyl-group to the sn-1 position of sn-glycerol 3-phosphate to form 1-acyl-sn-glycerol 3-phosphate (lysophosphatidic acid or LPA). Third, the enzyme 1-acyl-sn-glycerol-3-phosphate acyltransferase converts LPA into phosphatidic acid (PA or 1,2-diacyl-sn-glycerol 3-phosphate) by esterifying an acyl-group to the sn-2 position of the glycerol backbone. PA is then transferred to the inner mitochondrial membrane to continue cardiolipin synthesis. Fourth, magnesium-dependent phosphatidate cytidylyltransferase catalyzes the conversion of PA into CDP-diacylglycerol. Fifth, CDP-diacylglycerol--glycerol-3-phosphate 3-phosphatidyltransferase synthesizes phosphatidylglycerophosphate (PGP). Sixth, phosphatidylglycerophosphatase and protein-tyrosine phosphatase dephosphorylates PGP to form phosphatidylglycerol (PG). Last, cardiolipin synthase catalyzes the synthesis of cardiolipin by transferring a phosphatidyl group from a second CDP-diacylglycerol to PG. It requires a divalent metal cation cofactor.

Reactions among these elements:
1. Dihydroxyacetone phosphate + NADH => Glycerol 3-phosphate + NAD; enzyme: Glycerol-3-phosphate dehydrogenase [NAD(+)], cytoplasmic (GPD1)
2. Isopentadecanoyl-CoA + Glycerol 3-phosphate => Coenzyme A + LysoPA(i-15:0/0:0); enzyme: Glycerol-3-phosphate acyltransferase

Proteins:
Glycerol-3-phosphate dehydrogenase [NAD(+)], cytoplasmic (GPD1, P21695); 1-Acyl-sn-glycerol-3-phosphate acyltransferase epsilon (AGPAT5, Q9NUQ2); Phosphatidate cytidylyltransferase 2 (CDS2, O95674); CDP-diacylglycerol--glycerol-3-phosphate 3-phosphatidyltransferase, mitochondrial (PGS1, Q32NB8); Phosphatidylglycerophosphatase and protein-tyrosine phosphatase 1 (PTPMT1, Q8WUK0); Cardiolipin synthase (CRLS1, Q9UJA2); Glycerol-3-phosphate acyltransferase

Genes in the diagram:
GPAM

Metabolites:
CDP-DG(i-18:0/i-19:0); Coenzyme A; Cytidine monophosphate; Cytidine triphosphate; Dihydroxyacetone phosphate; Glycerol 3-phosphate; Hydrogen Ion; Isopentadecanoyl-CoA; LysoPA(i-15:0/0:0); NAD; NADH; PA(i-15:0/18:0); PG(16:0/16:0); Phosphate; Pyrophosphate; Stearoyl-CoA; Water

References:
PMID 16678169, PMID 21173190, PMID 22409430, PMID 16460752, PMID 24549054, PMID 7772607, PMID 14702039, PMID 17974005